phaeogem Ectocarpus sp6 SP: 5-aminoimidazole ribonucleotide biosynthesis II
Organism: Ectocarpus
4 reactions and 22 genes.

1. 5-Phospho-D-ribosylamine:glycine ligase (ADP-forming)
   5-phospho-β-D-ribosylamine + ATP + glycine → H+ + ADP + phosphate + N1-(5-phospho-β-D-ribosyl)glycinamide  (cytosol)
   Genes: (Ecto_sp6_S_contig20_6210_1) or (Ecto_sp6_S_contig8_17014_1) or (Ecto_sp6_S_contig45_12445_1) or (Ecto_sp6_S_contig170_4994_1 and Ecto_sp6_S_contig25_7791_1) or (Ecto_sp6_S_contig102_866_1)

2. 2-(Formamido)-N1-(5-phosphoribosyl)acetamidine cyclo-ligase
   ATP + 2-(formamido)-N1-(5-phospho-β-D-ribosyl)acetamidine → H+ + ADP + phosphate + 5-amino-1-(5-phospho-β-D-ribosyl)imidazole  (cytosol)
   Genes: (Ecto_sp6_S_contig8_17014_1) or (Ecto_sp6_S_contig45_12445_1) or (Ecto_sp6_S_contig20_6210_1) or (Ecto_sp6_S_contig170_4994_1 and Ecto_sp6_S_contig25_7791_1)

3. 5'-Phosphoribosylformylglycinamide:L-glutamine amido-ligase
   H2O + N2-formyl-N1-(5-phospho-β-D-ribosyl)glycinamide + ATP + L-glutamine → H+ + L-glutamate + ADP + phosphate + 2-(formamido)-N1-(5-phospho-β-D-ribosyl)acetamidine  (cytosol)
   Genes: (Ecto_sp6_S_contig15_4190_1 and Ecto_sp6_S_contig51_13662_1) or (Ecto_sp6_S_contig7_15958_1) or (Ecto_sp6_S_contig7_15958_1 and Ecto_sp6_S_contig347_10275_1 and Ecto_sp6_S_contig347_10274_1)

4. 5-Phosphoribosylamine:pyrophosphate phosphoribosyltransferase
   5-phospho-β-D-ribosylamine + diphosphate + L-glutamate ⇌ 5-phospho-α-D-ribose 1-diphosphate + L-glutamine + H2O  (cytosol)
   Genes: (Ecto_sp6_S_contig41_11911_1 and Ecto_sp6_S_contig41_11919_1) or (Ecto_sp6_S_contig51_13644_1) or (Ecto_sp6_S_contig84_17576_1) or (Ecto_sp6_S_contig35_10367_1) or (Ecto_sp6_S_contig89_17928_1) or (Ecto_sp6_S_contig89_17937_1) or (Ecto_sp6_S_contig89_17935_1 and Ecto_sp6_S_contig89_17937_1 and Ecto_sp6_S_contig89_17964_1 and Ecto_sp6_S_contig89_17929_1 and Ecto_sp6_S_contig89_17970_1) or (Ecto_sp6_S_contig89_17935_1) or (Ecto_sp6_S_contig89_17929_1) or (Ecto_sp6_S_contig89_17935_1 and Ecto_sp6_S_contig89_17937_1 and Ecto_sp6_S_contig41_11911_1 and Ecto_sp6_S_contig89_17964_1 and Ecto_sp6_S_contig41_11919_1 and Ecto_sp6_S_contig89_17929_1 and Ecto_sp6_S_contig89_17970_1) or (Ecto_sp6_S_contig41_11919_1) or (Ecto_sp6_S_contig41_11911_1) or (Ecto_sp6_S_contig89_17935_1 and Ecto_sp6_S_contig89_17929_1)